# Cardiolipin Biosynthesis CL(18:0/18:1(9Z)/22:5(7Z,10Z,13Z,16Z,19Z)/22:5(7Z,10Z,13Z,16Z,19Z)) (SMP0093669, PW094690)

Organism: Rattus norvegicus
Category: Metabolic

## Summary
Cardiolipin (CL) is an important component of the inner mitochondrial membrane where it constitutes about 20% of the total lipid composition. It is essential for the optimal function of numerous enzymes that are involved in mitochondrial energy metabolism (Wikipedia). Cardiolipin biosynthesis occurs mainly in the mitochondria, but there also exists an alternative synthesis route for CDP-diacylglycerol that takes place in the endoplasmic reticulum. This second route may supplement this pathway. All membrane-localized enzymes are coloured dark green in the image. First, dihydroxyacetone phosphate (or glycerone phosphate) from glycolysis is used by the cytosolic enzyme glycerol-3-phosphate dehydrogenase [NAD(+)] to synthesize sn-glycerol 3-phosphate. Second, the mitochondrial outer membrane enzyme glycerol-3-phosphate acyltransferase esterifies an acyl-group to the sn-1 position of sn-glycerol 3-phosphate to form 1-acyl-sn-glycerol 3-phosphate (lysophosphatidic acid or LPA). Third, the enzyme 1-acyl-sn-glycerol-3-phosphate acyltransferase converts LPA into phosphatidic acid (PA or 1,2-diacyl-sn-glycerol 3-phosphate) by esterifying an acyl-group to the sn-2 position of the glycerol backbone. PA is then transferred to the inner mitochondrial membrane to continue cardiolipin synthesis. Fourth, magnesium-dependent phosphatidate cytidylyltransferase catalyzes the conversion of PA into CDP-diacylglycerol. Fifth, CDP-diacylglycerol--glycerol-3-phosphate 3-phosphatidyltransferase synthesizes phosphatidylglycerophosphate (PGP). Sixth, phosphatidylglycerophosphatase and protein-tyrosine phosphatase dephosphorylates PGP to form phosphatidylglycerol (PG). Last, cardiolipin synthase catalyzes the synthesis of cardiolipin by transferring a phosphatidyl group from a second CDP-diacylglycerol to PG. It requires a divalent metal cation cofactor.

## Proteins
Phosphatidate cytidylyltransferase (Cds2, G3V8W2); Phosphatidylglycerophosphatase and protein-tyrosine phosphatase 1 (Ptpmt1, G3V7B6); CDP-diacylglycerol--glycerol-3-phosphate 3-phosphatidyltransferase (Pgs1, D4A5W8); Cardiolipin synthase (CMP-forming) (Crls1, Q5U2V5); Glycerol-3-phosphate dehydrogenase [NAD(+)] (Gpd1l, D3ZAP9); Glycerol-3-phosphate acyltransferase 2, mitochondrial (Gpat2, D3ZI76); 1-acylglycerol-3-phosphate O-acyltransferase 1

## Metabolites
CDP-DG(18:0/18:1(9Z)); CDP-DG(22:5(7Z,10Z,13Z,16Z,19Z)/22:5(7Z,10Z,13Z,16Z,19Z)); CL(18:0/18:1(9Z)/22:5(7Z,10Z,13Z,16Z,19Z)/22:5(7Z,10Z,13Z,16Z,19Z)); Coenzyme A; Cytidine monophosphate; Cytidine triphosphate; Dihydroxyacetone phosphate; Glycerol 3-phosphate; Hydrogen Ion; LPA(18:0/0:0); NAD; NADH; Oleoyl-CoA; PA(18:0/18:1(9Z)); PG(18:0/18:1(9Z)); PGP(18:0/18:1(9Z)); Phosphate; Pyrophosphate; Stearoyl-CoA; Water

## Reactions
1. NADH + Dihydroxyacetone phosphate + Hydrogen Ion => NAD + Glycerol 3-phosphate; catalysed by Glycerol-3-phosphate dehydrogenase [NAD(+)], cytoplasmic (Gpd1l)
2. Stearoyl-CoA + Glycerol 3-phosphate => Coenzyme A + LPA(18:0/0:0); catalysed by Glycerol-3-phosphate acyltransferase 2, mitochondrial (Gpat2)
3. LPA(18:0/0:0) + Oleoyl-CoA => Coenzyme A + PA(18:0/18:1(9Z)); catalysed by 1-acylglycerol-3-phosphate O-acyltransferase 1
4. Transport: PA(18:0/18:1(9Z)) [Mitochondrial Outer Membrane] => PA(18:0/18:1(9Z)) [Mitochondrial Inner Membrane]
5. Cytidine triphosphate + PA(18:0/18:1(9Z)) => CDP-DG(18:0/18:1(9Z)) + Pyrophosphate; catalysed by Phosphatidate cytidylyltransferase (Cds2); EC 2.7.7.41
6. CDP-DG(18:0/18:1(9Z)) + Glycerol 3-phosphate => Cytidine monophosphate + PGP(18:0/18:1(9Z)); catalysed by CDP-diacylglycerol--glycerol-3-phosphate 3-phosphatidyltransferase (Pgs1); EC 2.7.8.5
7. Water + PGP(18:0/18:1(9Z)) => PG(18:0/18:1(9Z)) + Phosphate; catalysed by Phosphatidylglycerophosphatase and protein-tyrosine phosphatase 1 (Ptpmt1)
8. PG(18:0/18:1(9Z)) + CDP-DG(22:5(7Z,10Z,13Z,16Z,19Z)/22:5(7Z,10Z,13Z,16Z,19Z)) => Cytidine monophosphate + CL(18:0/18:1(9Z)/22:5(7Z,10Z,13Z,16Z,19Z)/22:5(7Z,10Z,13Z,16Z,19Z)); catalysed by Cardiolipin synthase (CMP-forming) (Crls1)

## Linked pathways
Glycolysis via Dihydroxyacetone phosphate